MetaCyc:myo-inositol biosynthesis in an organism or community that the file does not name
Subsystem of Model Exported from COBRA Toolbox (emilpaulitz/PCM), a genome-scale metabolic model of an organism or community that the file does not name. It holds 3 reactions and 2 genes.

reaction | equation | compartment | EC | gene rule | PMID
1D-myo-inositol-3-phosphate lyase (isomerizing) | D-Glucose 6-phosphate + 0.447474 prot_standard => 1D-myo-Inositol 3-phosphate | chloroplast | 5.5.1.4 | - | -
1D-myo-inositol 3-phosphate phosphohydrolase | H2O, water + 1D-myo-Inositol 3-phosphate + 0.0419206 prot_Q94F00 => Orthophosphate + 2 H+, proton + myo-Inositol | chloroplast | 3.1.3.25 | At1g31190 | -
1D-myo-inositol 3-phosphate phosphohydrolase | H2O, water + 1D-myo-Inositol 3-phosphate + 0.03963 prot_Q6NPM8 => Orthophosphate + 2 H+, proton + myo-Inositol | chloroplast | 3.1.3.25 | At4g39120 | -

Genes: At1g31190, At4g39120